One subsystem of 546275.3 (emmamglass/ProbioticsAndWomensHealth), a genome-scale metabolic model of Fusobacterium periodonticum ATCC 33693: 10 reactions and 9 genes.
The model file names no subsystems; reactions are grouped by the subsystem or pathway that their identifiers have in BiGG, VMH, KEGG or MetaCyc, so a group may be only a fragment of its pathway.
Gene identifiers with a prefix, such as fpei:C4N17_02835, appear to be sequence matches in KEGG and can belong to other species.

1. Adenosine Diphosphate Glucose Pyrophosphorylase, EC 2.7.7.27
   Glucose-1-phosphate + ATP → ADPglucose + PPi  (cytosol)
   Genes: fpei:C4N17_02835 or fpd:CTM68_09660

2. beta-D-Glucose 1-phosphate 1,6-phosphomutase, EC 5.4.2.6
   beta-D-Glucose 1-phosphate ⇌ beta-D-Glucose 6-phosphate  (cytosol)
   Genes: lhg:JMUB5056_2138

3. 1,4-alpha-D-Glucan:orthophosphate alpha-D-glucosyltransferase, EC 2.4.1.1
   Amylose + Glucose-1-phosphate ⇌ Starch + Phosphate  (cytosol)
   Genes: fpd:CTM68_09640 or fpd:CTM68_09645

4. R06212, EC 2.7.1.69
   Sucrose + Protein N-pros-phosphohistidine ⇌ 6-Phosphosucrose + Protein histidine  (cytosol)
   Genes: fhw:RN87_09485

5. Beta-Fructofuranosidase, EC 3.2.1.26
   H2O + 6-Phosphosucrose ⇌ D-glucose-6-phosphate + D-Fructose  (cytosol)
   Genes: fhw:RN87_09490

6. rxn11965, EC 2.7.1.69
   TRHL + Protein N-pros-phosphohistidine ⇌ Trehalose 6-phosphate + Protein histidine  (cytosol)
   Genes: fpd:CTM68_07055

7. Alpha,Alpha-Trehalose-6-Phosphate Phosphoglucohydrolase, EC 3.2.1.122
   Trehalose 6-phosphate + H2O ⇌ ALPHA-D-GLUCOSE + 6-O-phosphonato-alpha-D-glucopyranose  (cytosol)
   Genes: elp:P12B_c3817

8. Maltose-6'-phosphate 6-phosphoglucohydrolase, EC 3.2.1.122
   maltose-6-phosphate + H2O ⇌ ALPHA-D-GLUCOSE + 6-O-phosphonato-alpha-D-glucopyranose  (cytosol)
   Genes: elp:P12B_c3817

9. R06088, EC 3.2.1.20, 3.2.1.26, 3.2.1.48
   H2O + Sucrose ⇌ FRUCTOSE + ALPHA-D-GLUCOSE  (cytosol)
   Genes: fhw:RN87_09490

10. Protein-N(pai)-phosphohistidine:sugar N(pai)-phosphotransferase, EC 2.7.1.69
   Maltose + Protein N-pros-phosphohistidine ⇌ maltose-6-phosphate + Protein histidine  (cytosol)
   Genes: fpd:CTM68_07055

Subsystem: Starch and sucrose metabolism